Acylglycerides metabolism in Homo sapiens
Subsystem of blankName (saracardoso/Metabolic_Models), a genome-scale metabolic model of Homo sapiens. It holds 21 reactions and 39 genes.

reaction | equation | compartment | EC | gene rule | PMID
MAR00001 | chylomicron → chylomicron remnant + 77243 TAG-chylomicron pool | extracellular | 3.1.1.34, 3.1.1.23 | MGLL or ABHD12 or SDC1 or HSPG2 or ABHD6 or LPL or GPIHBP1 | 3942763, 1279089, 5057882, 8728311, 16200213
MAR00002 | H2O + TAG-chylomicron pool → 1,2-diacylglycerol-chylomicron pool + fatty acid-chylomicron pool | extracellular | 3.1.1.34 | LPL | -
MAR00003 | 1,2-diacylglycerol-chylomicron pool + H2O → 1-acylglycerol-chylomicron pool + fatty acid-chylomicron pool | extracellular | 3.1.1.3 | PNPLA4 or LIPE or PNPLA3 or LIPG or AADAC or DAGLA or DAGLB or LIPC or CEL or PNLIP or PNPLA2 or LIPF or PNLIPRP1 or PNLIPRP3 or PNLIPRP2 | 11040182, 1379598, 11812220, 15224187 Closed in the default model.
MAR00005 | 1-acylglycerol-chylomicron pool + H2O → glycerol + fatty acid-chylomicron pool | cytosol | 3.1.1.23 | MGLL or ABHD12 or ABHD6 | 2318975, 15272052, 8526865, 889853, 9341166
MAR00449 | FAD + sn-glycerol-3-phosphate → DHAP + FADH2 | mitochondria | 1.1.5.3 | GPD2 | 7821823, 8687421, 8163052
MAR00668 | 1,2-diacylglycerol-LD-PI pool + H2O → 1-acylglycerol-LD-PI pool + H+ + fatty acid pool | cytosol | 3.1.1.3 | PNPLA4 or LIPE or PNPLA3 or LIPG or AADAC or DAGLA or DAGLB or LIPC or CEL or PNLIP or PNPLA2 or LIPF or PNLIPRP1 or PNLIPRP3 or PNLIPRP2 | 11812220, 15224187
MAR00683 | 1-acylglycerol-LD-PI pool + H2O → glycerol + H+ + fatty acid pool | cytosol | 3.1.1.23 | MGLL or ABHD12 or ABHD6 | 15272052, 8526865, 889853, 9341166
MAR00669 | 1,2-diacylglycerol-LD-PC pool + H2O → 1-acylglycerol-LD-PC pool + H+ + fatty acid pool | cytosol | 3.1.1.3 | PNPLA4 or LIPE or PNPLA3 or LIPG or AADAC or DAGLA or DAGLB or LIPC or CEL or PNLIP or PNPLA2 or LIPF or PNLIPRP1 or PNLIPRP3 or PNLIPRP2 | 11812220, 15224187
MAR00680 | 1-acylglycerol-LD-PC pool + H2O → glycerol + H+ + fatty acid pool | cytosol | 3.1.1.23 | MGLL or ABHD12 or ABHD6 | 15272052, 8526865, 889853, 9341166
MAR00670 | 1,2-diacylglycerol-LD-PE pool + H2O → 1-acylglycerol-LD-PE pool + H+ + fatty acid pool | cytosol | 3.1.1.3 | PNPLA4 or LIPE or PNPLA3 or LIPG or AADAC or DAGLA or DAGLB or LIPC or CEL or PNLIP or PNPLA2 or LIPF or PNLIPRP1 or PNLIPRP3 or PNLIPRP2 | 11812220, 15224187
MAR00681 | 1-acylglycerol-LD-PE pool + H2O → glycerol + H+ + fatty acid pool | cytosol | 3.1.1.23 | MGLL or ABHD12 or ABHD6 | 15272052, 8526865, 889853, 9341166
MAR00671 | 1,2-diacylglycerol-LD-PS pool + H2O → 1-acylglycerol-LD-PS pool + H+ + fatty acid pool | cytosol | 3.1.1.3 | PNPLA4 or LIPE or PNPLA3 or LIPG or AADAC or DAGLA or DAGLB or LIPC or CEL or PNLIP or PNPLA2 or LIPF or PNLIPRP1 or PNLIPRP3 or PNLIPRP2 | 11812220, 15224187
MAR00682 | 1-acylglycerol-LD-PS pool + H2O → glycerol + H+ + fatty acid pool | cytosol | 3.1.1.23 | MGLL or ABHD12 or ABHD6 | 15272052, 8526865, 889853, 9341166
MAR00672 | 1,2-diacylglycerol-LD-SM pool + H2O → 1-acylglycerol-LD-SM pool + H+ + fatty acid pool | cytosol | 3.1.1.3 | PNPLA4 or LIPE or PNPLA3 or LIPG or AADAC or DAGLA or DAGLB or LIPC or CEL or PNLIP or PNPLA2 or LIPF or PNLIPRP1 or PNLIPRP3 or PNLIPRP2 | 11812220, 15224187
MAR00684 | 1-acylglycerol-LD-SM pool + H2O → glycerol + H+ + fatty acid pool | cytosol | 3.1.1.23 | MGLL or ABHD12 or ABHD6 | 15272052, 8526865, 889853, 9341166
MAR07588 | DHAP + acyl-CoA pool → acylglycerone-phosphate + CoA | cytosol | 2.3.1.42 | GNPAT | -
MAR00604 | 1,2-diacylglycerol-LD-TAG pool + ATP → ADP + H+ + phosphatidate-LD-TAG pool | cytosol | 2.7.1.107 | DGKG or DGKA or DGKD or DGKH or DGKB or DGKQ or DGKZ or DGKE or DGKI or DGKK | - Closed in the default model.
MAR00605 | 1,2-diacylglycerol-LD-TAG pool + acyl-CoA pool → CoA + TAG-LD pool | cytosol | 2.3.1.20, 2.3.1.22 | DGAT2 or MOGAT3 or MOGAT1 or MOGAT2 or DGAT1 | 9789033 Closed in the default model.
MAR00665 | H2O + TAG-LD pool → 1,2-diacylglycerol-LD-TAG pool + H+ + fatty acid pool | cytosol | 3.1.1.3 | PNPLA4 or LIPE or PNPLA3 or LIPG or AADAC or DAGLA or DAGLB or LIPC or CEL or PNLIP or PNPLA2 or LIPF or PNLIPRP1 or PNLIPRP3 or PNLIPRP2 | 11812220, 15224187 Closed in the default model.
MAR00667 | 1,2-diacylglycerol-LD-TAG pool + H2O → 1-acylglycerol-LD-TG1 pool + H+ + fatty acid pool | cytosol | 3.1.1.3 | PNPLA4 or LIPE or PNPLA3 or LIPG or AADAC or DAGLA or DAGLB or LIPC or CEL or PNLIP or PNPLA2 or LIPF or PNLIPRP1 or PNLIPRP3 or PNLIPRP2 | 11812220, 15224187
MAR00679 | 1-acylglycerol-LD-TG1 pool + H2O → glycerol + H+ + fatty acid pool | cytosol | 3.1.1.23 | MGLL or ABHD12 or ABHD6 | 15272052, 8526865, 889853, 9341166

Genes: MGLL, ABHD12, SDC1, HSPG2, ABHD6, LPL, GPIHBP1, PNPLA4, LIPE, PNPLA3, LIPG, AADAC, DAGLA, DAGLB, LIPC, CEL, PNLIP, PNPLA2, LIPF, PNLIPRP1, PNLIPRP3, PNLIPRP2, GPD2, DGKG, DGKA, DGKD, DGKH, DGKB, DGKQ, DGKZ, DGKE, DGKI, DGKK, DGAT2, MOGAT3, MOGAT1, MOGAT2, DGAT1, GNPAT